GCF_000154205.1_ASM15420v1_genomic (zimmmermann-kogadeeva-group/GEMsembler): mannitol degradation II
Organism: an organism or community that the file does not name
6 reactions and 2 genes.

reaction | equation | compartment | EC | gene rule | PMID
mannitol:NAD+ 1-oxidoreductase | NAD + D-Mannitol <-> H+ + NADH + D-Mannose | cytosol | 1.1.1.255 | NZ_DS362237.1_18106_16664 | -
ATP:D-mannose 6-phosphotransferase | ATP + D-Mannose -> H+ + ADP + D-mannose-6-phosphate | cytosol | 2.7.1.7 | NZ_DS362234.1_57319_56342 | -
D-mannose-6-phosphate aldose-ketose-isomerase | D-mannose-6-phosphate <-> D-fructose-6-phosphate | cytosol | 5.3.1.8 | - | -
D-mannose-6-phosphate aldose-ketose-isomerase | D-mannose-6-phosphate <-> 6-O-phosphonato-beta-D-fructofuranose | cytosol | 5.3.1.8 | - | -
mannitol:NAD+ 1-oxidoreductase | NAD + D-Mannitol <-> H+ + NADH + ALPHA-D-MANNOSE | cytosol | 1.1.1.255 | NZ_DS362237.1_18106_16664 | -
mannitol:NAD+ 1-oxidoreductase | NAD + D-Mannitol <-> H+ + NADH + beta-D-Mannose | cytosol | 1.1.1.255 | NZ_DS362237.1_18106_16664 | -

Genes: NZ_DS362234.1_57319_56342, NZ_DS362237.1_18106_16664